# Cardiolipin Biosynthesis CL(i-13:0/i-19:0/a-13:0/a-25:0) (SMP0059201, PW060140)

Organism: Homo sapiens
Category: Disease

## Summary
Cardiolipin (CL) is an important component of the inner mitochondrial membrane where it constitutes about 20% of the total lipid composition. It is essential for the optimal function of numerous enzymes that are involved in mitochondrial energy metabolism. (Wikipedia) Cardiolipin biosynthesis occurs mainly in the mitochondria, but there also exists an alternative synthesis route for CDP-diacylglycerol that takes place in the endoplasmic reticulum. This second route may supplement this pathway. All membrane-localized enzymes are coloured dark green in the image. First, dihydroxyacetone phosphate (or glycerone phosphate) from glycolysis is used by the cytosolic enzyme glycerol-3-phosphate dehydrogenase [NAD(+)] to synthesize sn-glycerol 3-phosphate. Second, the mitochondrial outer membrane enzyme glycerol-3-phosphate acyltransferase esterifies an acyl-group to the sn-1 position of sn-glycerol 3-phosphate to form 1-acyl-sn-glycerol 3-phosphate (lysophosphatidic acid or LPA). Third, the enzyme 1-acyl-sn-glycerol-3-phosphate acyltransferase converts LPA into phosphatidic acid (PA or 1,2-diacyl-sn-glycerol 3-phosphate) by esterifying an acyl-group to the sn-2 position of the glycerol backbone. PA is then transferred to the inner mitochondrial membrane to continue cardiolipin synthesis. Fourth, magnesium-dependent phosphatidate cytidylyltransferase catalyzes the conversion of PA into CDP-diacylglycerol. Fifth, CDP-diacylglycerol--glycerol-3-phosphate 3-phosphatidyltransferase synthesizes phosphatidylglycerophosphate (PGP). Sixth, phosphatidylglycerophosphatase and protein-tyrosine phosphatase dephosphorylates PGP to form phosphatidylglycerol (PG). Last, cardiolipin synthase catalyzes the synthesis of cardiolipin by transferring a phosphatidyl group from a second CDP-diacylglycerol to PG. It requires a divalent metal cation cofactor. Newly synthesized cardiolipins undergo remodeling, a process carried out by the enzyme tafazzin. A mutated tafazzin gene disrupts this post-synthetic remodeling and causes Barth syndrome (BTHS), an X-linked human disease (PMID: 16973164). BTHS patients seem to lack acyl specificity and consequently, many potential cardiolipin species can exist (PMID: 16226238).

## Steps
1. NADH + Dihydroxyacetone phosphate + Hydrogen Ion => NAD + Glycerol 3-phosphate; enzyme: Glycerol-3-phosphate dehydrogenase [NAD(+)], cytoplasmic (GPD1)
2. Isotridecanoyl-CoA + Glycerol 3-phosphate => Coenzyme A + LPA(i-13:0/0:0); enzyme: Glycerol-3-phosphate acyltransferase 1, mitochondrial (GPAM)
3. LPA(i-13:0/0:0) + Isononadecanoyl-CoA => Coenzyme A + PA(i-13:0/i-19:0); enzyme: 1-acyl-sn-glycerol-3-phosphate acyltransferase epsilon (AGPAT5)
4. Cytidine triphosphate + PA(i-13:0/i-19:0) => CDP-DG(i-13:0/i-19:0) + Pyrophosphate; enzyme: Phosphatidate cytidylyltransferase 2 (CDS2); EC 2.7.7.41
5. CDP-DG(i-13:0/i-19:0) + Glycerol 3-phosphate => PGP(i-13:0/i-19:0) + Cytidine monophosphate; enzyme: CDP-diacylglycerol--glycerol-3-phosphate 3-phosphatidyltransferase, mitochondrial (PGS1); EC 2.7.8.5
6. PGP(i-13:0/i-19:0) + Water => PG(i-13:0/i-19:0) + Phosphate; enzyme: Phosphatidylglycerophosphatase and protein-tyrosine phosphatase 1 (PTPMT1)
7. CDP-DG(a-13:0/a-25:0) + PG(i-13:0/i-19:0) => Cytidine monophosphate + CL(i-13:0/i-19:0/a-13:0/a-25:0); enzyme: Cardiolipin synthase (CRLS1)

## Linked pathways
Glycolysis via Dihydroxyacetone phosphate

## Proteins
Phosphatidate cytidylyltransferase 2 (CDS2, O95674); Cardiolipin synthase (CRLS1, Q9UJA2); CDP-diacylglycerol--glycerol-3-phosphate 3-phosphatidyltransferase, mitochondrial (PGS1, Q32NB8); Glycerol-3-phosphate acyltransferase 1, mitochondrial (GPAM, Q9HCL2); Glycerol-3-phosphate dehydrogenase [NAD(+)], cytoplasmic (GPD1, P21695); Phosphatidylglycerophosphatase and protein-tyrosine phosphatase 1 (PTPMT1, Q8WUK0); 1-acyl-sn-glycerol-3-phosphate acyltransferase epsilon (AGPAT5, Q9NUQ2)

## Metabolites
CDP-DG(a-13:0/a-25:0); CDP-DG(i-13:0/i-19:0); CL(i-13:0/i-19:0/a-13:0/a-25:0); Coenzyme A; Cytidine monophosphate; Cytidine triphosphate; Dihydroxyacetone phosphate; Glycerol 3-phosphate; Hydrogen Ion; Isononadecanoyl-CoA; Isotridecanoyl-CoA; LPA(i-13:0/0:0); NAD; NADH; PA(i-13:0/i-19:0); PG(i-13:0/i-19:0); PGP(i-13:0/i-19:0); Phosphate; Pyrophosphate; Water

## References
PMID 16678169, PMID 21173190, PMID 22409430, PMID 18238778, PMID 16460752, PMID 24549054, PMID 7772607, PMID 14702039, PMID 17974005